Path2Models BMID000000142044: Glutathione metabolism
Organism: Ruthia magnifica subsp. Calyptogena magnifica
7 reactions and 7 genes.
The model assigns no subsystems; reactions are grouped by the KEGG pathway of their KEGG reaction, so a group may be only a fragment of its pathway. Arrows are two-way because the pipeline did not curate directions.

1. R04951 (MNXR15854_i), EC 3.4.11.1, 3.4.11.2, 3.4.11.23, 3.4.13.-
   H2O + R-S-Cysteinylglycine <-> S-alkyl-L-cysteine + glycine  (intracellular)
   Genes: Rmag_0440 or Rmag_0211

2. gamma-L-glutamyl-L-cysteine:glycine ligase (ADP-forming) (MNXR2832_i), EC 6.3.2.3
   H(+) + glutathione + ADP + phosphate <-> glycine + ATP + L-gamma-glutamyl-L-cysteinate(1-)  (intracellular)
   Genes: Rmag_0051

3. L-glutamate:L-cysteine gamma-ligase (ADP-forming) (MNXR32879_i), EC 6.3.2.2
   H(+) + L-gamma-glutamyl-L-cysteinate(1-) + ADP + phosphate <-> ATP + L-cysteine zwitterion + L-glutamate  (intracellular)
   Genes: Rmag_1015

4. L-cysteinylglycine dipeptidase (MNXR718_i), EC 3.4.11.1, 3.4.11.2, 3.4.11.23, 3.4.13.-, 3.4.13.18, 3.4.13.3
   H2O + L-cysteinylglycine <-> glycine + L-cysteine zwitterion  (intracellular)
   Genes: Rmag_0440 or Rmag_0211

5. Isocitrate:NADP+ oxidoreductase (decarboxylating) (MNXR31729_i), EC 1.1.1.42
   CO(2) + 2-oxoglutarate + NADPH <-> NADP(+) + isocitrate(3-)  (intracellular)
   Genes: Rmag_0423

6. glutathione:NADP+ oxidoreductase (MNXR2826_i), EC 1.6.4.2, 1.8.1.7
   H(+) + glutathione disulfide(2-) + NADPH <-> NADP(+) + 2 glutathione  (intracellular)
   Genes: Rmag_0290

7. RX:glutathione R-transferase (MNXR51629_i), EC 2.5.1.18
   hexyl group + R-S-Glutathione <-> glutathione + RX  (intracellular)
   Genes: Rmag_0325

Genes: Rmag_0440, Rmag_0211, Rmag_0423, Rmag_0051, Rmag_1015, Rmag_0325, Rmag_0290